Pathway: C5-Branched dibasic acid metabolism - Arthrobacter sp. U41
KEGG pathway aru00660
Organism: Arthrobacter sp. U41 (Prokaryotes > Bacteria > Actinomycetota > Arthrobacter)
The steps and any description are KEGG's general ones. This genome's genes are matched to them by orthology.
Class: Metabolism > Carbohydrate metabolism

Isoleucine biosynthesis, pyruvate => 2-oxobutanoate (module M00535, partly present)
Step 1: Pyruvate => (R)-2-Methylmalate. Reaction R07399. No gene is listed for this step.
Step 2: (R)-2-Methylmalate <=> 2-Methylmaleate. (R)-2-Methylmalate <=> 2-Methylmaleate + H2O (R03896, EC 4.2.1.35). Catalysed by 3-isopropylmalate/(R)-2-methylmalate dehydratase large subunit: ASPU41_18465; 3-isopropylmalate/(R)-2-methylmalate dehydratase small subunit: ASPU41_18460.
Step 3: 2-Methylmaleate <=> D-erythro-3-Methylmalate. 2-Methylmaleate + H2O <=> D-erythro-3-Methylmalate (R03898, EC 4.2.1.35). Catalysed by 3-isopropylmalate/(R)-2-methylmalate dehydratase large subunit: ASPU41_18465; 3-isopropylmalate/(R)-2-methylmalate dehydratase small subunit: ASPU41_18460.
Step 4: D-erythro-3-Methylmalate <=> 2-Oxobutanoate. 2-Oxobutanoate + CO2 + NADH + H+ <=> D-erythro-3-Methylmalate + NAD+ (R00994, EC 1.1.1.85). Catalysed by 3-isopropylmalate dehydrogenase: ASPU41_18535.

Further reactions
* Pyruvate => (S)-2-Acetolactate. (S)-2-Acetolactate + CO2 <=> 2 Pyruvate (R00226, EC 2.2.1.6). Catalysed by acetolactate synthase I/II/III large subunit: ASPU41_09770, ASPU41_10310, ASPU41_18580; acetolactate synthase I/III small subunit: ASPU41_18575.
* Itaconate <=> Itaconyl-CoA. ATP + Itaconate + CoA <=> ADP + Orthophosphate + Itaconyl-CoA (R02404, EC 6.2.1.5). Catalysed by succinyl-CoA synthetase alpha subunit: ASPU41_09600; succinyl-CoA synthetase beta subunit: ASPU41_09595.
